# Cardiolipin Biosynthesis CL(a-13:0/i-12:0/i-18:0/a-25:0)[rac] (SMP0375702, PW381636)

Organism: Homo sapiens
Category: Metabolite Pathway / Metabolic

## Description
Cardiolipin (CL) is an important component of the inner mitochondrial membrane where it constitutes about 20% of the total lipid composition. It is essential for the optimal function of numerous enzymes that are involved in mitochondrial energy metabolism (Wikipedia). Cardiolipin biosynthesis occurs mainly in the mitochondria, but there also exists an alternative synthesis route for CDP-diacylglycerol that takes place in the endoplasmic reticulum. This second route may supplement this pathway. All membrane-localized enzymes are coloured dark green in the image. First, dihydroxyacetone phosphate (or glycerone phosphate) from glycolysis is used by the cytosolic enzyme glycerol-3-phosphate dehydrogenase [NAD(+)] to synthesize sn-glycerol 3-phosphate. Second, the mitochondrial outer membrane enzyme glycerol-3-phosphate acyltransferase esterifies an acyl-group to the sn-1 position of sn-glycerol 3-phosphate to form 1-acyl-sn-glycerol 3-phosphate (lysophosphatidic acid or LPA). Third, the enzyme 1-acyl-sn-glycerol-3-phosphate acyltransferase converts LPA into phosphatidic acid (PA or 1,2-diacyl-sn-glycerol 3-phosphate) by esterifying an acyl-group to the sn-2 position of the glycerol backbone. PA is then transferred to the inner mitochondrial membrane to continue cardiolipin synthesis. Fourth, magnesium-dependent phosphatidate cytidylyltransferase catalyzes the conversion of PA into CDP-diacylglycerol. Fifth, CDP-diacylglycerol--glycerol-3-phosphate 3-phosphatidyltransferase synthesizes phosphatidylglycerophosphate (PGP). Sixth, phosphatidylglycerophosphatase and protein-tyrosine phosphatase dephosphorylates PGP to form phosphatidylglycerol (PG). Last, cardiolipin synthase catalyzes the synthesis of cardiolipin by transferring a phosphatidyl group from a second CDP-diacylglycerol to PG. It requires a divalent metal cation cofactor.

## Reactions among these elements
1. Dihydroxyacetone phosphate + NADH => Glycerol 3-phosphate + NAD; enzyme: Glycerol-3-phosphate dehydrogenase [NAD(+)], cytoplasmic (GPD1)
2. Anteisotridecanoyl-CoA + Glycerol 3-phosphate => Coenzyme A + LysoPA(a-13:0/0:0); enzyme: Glycerol-3-phosphate acyltransferase (GPAM)
3. LysoPA(a-13:0/0:0) + Isododecanoyl-CoA => PA(a-13:0/i-12:0) + Coenzyme A; enzyme: 1-Acyl-sn-glycerol-3-phosphate acyltransferase epsilon (AGPAT5)
4. Cytidine triphosphate + PA(a-13:0/i-12:0) => Pyrophosphate + CDP-DG(a-13:0/i-12:0); enzyme: Phosphatidate cytidylyltransferase 2 (CDS2)
5. CDP-DG(a-13:0/i-12:0) + Glycerol 3-phosphate => PGP(a-13:0/i-12:0) + Cytidine monophosphate; enzyme: CDP-diacylglycerol--glycerol-3-phosphate 3-phosphatidyltransferase, mitochondrial (PGS1)

## Proteins
Glycerol-3-phosphate dehydrogenase [NAD(+)], cytoplasmic (GPD1, P21695); 1-Acyl-sn-glycerol-3-phosphate acyltransferase epsilon (AGPAT5, Q9NUQ2); Phosphatidate cytidylyltransferase 2 (CDS2, O95674); CDP-diacylglycerol--glycerol-3-phosphate 3-phosphatidyltransferase, mitochondrial (PGS1, Q32NB8); Phosphatidylglycerophosphatase and protein-tyrosine phosphatase 1 (PTPMT1, Q8WUK0); Cardiolipin synthase (CRLS1, Q9UJA2); Glycerol-3-phosphate acyltransferase

## Genes in the diagram
GPAM

## Metabolites
Anteisotridecanoyl-CoA; CDP-DG(a-13:0/i-12:0); CDP-DG(i-18:0/a-25:0); Coenzyme A; Cytidine monophosphate; Cytidine triphosphate; Dihydroxyacetone phosphate; Glycerol 3-phosphate; Hydrogen Ion; Isododecanoyl-CoA; LysoPA(a-13:0/0:0); NAD; NADH; PA(a-13:0/i-12:0); PG(16:0/16:0); PGP(a-13:0/i-12:0); Phosphate; Pyrophosphate; Water

## References
PMID 16678169, PMID 21173190, PMID 22409430, PMID 16460752, PMID 24549054, PMID 7772607, PMID 14702039, PMID 17974005